Biotin metabolism in Salmonella enterica subsp enterica serovar Enteritidis str 18569
Subsystem of AGORA2 Salmonella enterica subsp enterica serovar Enteritidis str 18569, a genome-scale metabolic model of Salmonella enterica subsp enterica serovar Enteritidis str 18569, version 2.01. It holds 19 reactions and 13 genes.

1. 8-amino-7-oxononanoate synthase, EC 2.3.1.47
   L-alanine + H+ + Pimeloyl-CoA ⇌ 8-Amino-7-oxononanoate + CO2 + CoA  (cytosol)

2. adenosylmethionine-8-amino-7-oxononanoate transaminase, EC 2.6.1.62
   8-Amino-7-oxononanoate + S-Adenosyl-L-methionine ⇌ S-Adenosyl-4-methylthio-2-oxobutanoate + 7,8-Diaminononanoate  (cytosol)
   Genes: 696867.3.2739.peg

3. dethiobiotin synthase, EC 6.3.3.3
   ATP + CO2 + 7,8-Diaminononanoate → ADP + Dethiobiotin + 3 H+ + phosphate  (cytosol)
   Genes: 696867.3.2364.peg or 696867.3.2744.peg

4. Biotin synthase, EC 2.8.1.6
   S-Adenosyl-L-methionine + Dethiobiotin + Sulfur → Biotin + 5-Deoxyadenosine + H+ + L-methionine  (cytosol)
   Genes: 696867.3.2740.peg

5. Biotin-amide amidohydrolase
   Biotin amide + H2O ⇌ Biotin + Ammonium  (cytosol)
   Genes: SEE18569_RS21275 or WP_000800208.1

6. Biotin sulfoxide reductase, EC 1.-.-.-
   d-biotin d-sulfoxide + H+ + NADH → Biotin + H2O + NAD+  (cytosol)
   Genes: WP_000148453.1 or SEE18569_RS00945

7. Biotin sulfoxide reductase, EC 1.-.-.-
   d-biotin d-sulfoxide + H+ + NADPH → Biotin + H2O + NADP+  (cytosol)
   Genes: SEE18569_RS00945 or WP_000148453.1

8. biotin-carboxyl-carrier-protein:carbon-dioxide ligase (ADP-forming)
   Holocarboxylase (biotin covalent bound to Lys residue of apoC) + ATP + Bicarbonate → ADP + Carboxybiotin-carboxyl-carrier protein + H+ + phosphate  (cytosol)
   Genes: (SEE18569_RS02280 and unknown gene and SEE18569_RS02275 and SEE18569_RS21190) or WP_000815603.1

9. Biotinidase (Biotin), EC 3.5.1.12
   Biocytin + H2O → Biotin + L-lysine  (cytosol)
   Genes: SEE18569_RS21275 or WP_000800208.1

10. Malonyl-CoA methyltransferase BioC, EC 2.1.1.197
   S-Adenosyl-L-methionine + Malonyl-CoA → S-Adenosyl-L-homocysteine + Malonyl-CoA methyl ester  (cytosol)

11. Malonyl-CoA condensation catalyzed by FabH
   H+ + Malonyl-[acyl-carrier protein] + Malonyl-CoA methyl ester → 3-ketoglutaryl-ACP methyl ester + CO2 + CoA  (cytosol)

12. 3-ketoacyl-ACP-reductase (FabG)
   3-ketoglutaryl-ACP methyl ester + H+ + NADPH → 3-hydroxyglutaryl-ACP methyl ester + NADP+  (cytosol)

13. 3-hydroxyacyl-ACP-dehydratase (FabZ)
   3-hydroxyglutaryl-ACP methyl ester → Enoylglutaryl-ACP methyl ester + H2O  (cytosol)

14. Enoyl-ACP-reductase (FabI)
   Enoylglutaryl-ACP methyl ester + H+ + NADPH → Glutaryl-ACP methyl ester + NADP+  (cytosol)

15. Glutaryl-ACP condensation catalyzed by FabB or FabF
   Glutaryl-ACP methyl ester + H+ + Malonyl-[acyl-carrier protein] → 3-ketopimeloyl-ACP methyl ester + acyl carrier protein + CO2  (cytosol)

16. 3-ketoacyl-ACP-reductase (FabG)
   3-ketopimeloyl-ACP methyl ester + H+ + NADPH → 3-hydroxypimeloyl-ACP methyl ester + NADP+  (cytosol)

17. 3-hydroxyacyl-ACP-dehydratase (FabZ)
   3-hydroxypimeloyl-ACP methyl ester → Enoylpimeloyl-ACP methyl ester + H2O  (cytosol)

18. Enoyl-ACP-reductase (FabI)
   Enoylpimeloyl-ACP methyl ester + H+ + NADPH → NADP+ + Pimeloyl-ACP methyl ester  (cytosol)

19. Cleavage of ester from pimeloyl-ACP methyl ester (BioH), EC 3.1.1.85
   H2O + Pimeloyl-ACP methyl ester → H+ + methanol + Pimeloyl-ACP  (cytosol)
   Genes: 696867.3.3739_4.peg